Pathway: Protein export - Escherichia coli O6:K2:H1 CFT073 (UPEC)
KEGG pathway ecc03060
Organism: Escherichia coli O6:K2:H1 CFT073 (UPEC) (Prokaryotes > Bacteria > Enterobacteria > Escherichia)
Genes are placed on KEGG's reference pathway by orthology. The organism may not use every step.
Class: Genetic Information Processing > Folding, sorting and degradation

## Genes
- prlA (c4061): Preprotein translocase secY subunit [K03076]
- secE (c4936): Preprotein translocase secE subunit [K03073]
- secG (c3931): Protein-export membrane protein secG [K03075]
- secD (c0518): Protein-export membrane protein secD [K03072]
- secF (c0519): Protein-export membrane protein secF [K03074]
- yajC (c0517): Hypothetical protein yajC [K03210]
- yidC (c4629): 60 kDa inner-membrane protein [K03217]
- secA (c0116): Preprotein translocase secA subunit [K03070; EC 7.4.2.8]
- secB (c4432): Protein-export protein secB [K03071]
- yacA (c0115): Secretion monitor precursor [K13301]
- ffh (c3131): Signal recognition particle protein [K03106; EC 3.6.5.4]
- ffs (c5503): 4.5S RNA [K01983]
- ftsY (c4257): Cell division protein ftsY [K03110]
- c4785: Sec-independent protein translocase protein tatA [K03116]
- c4786: Sec-independent protein translocase protein tatB [K03117]
- yigU (c4787): Sec-independent protein translocase protein tatC [K03118]
- ybeC (c0717): Sec-independent protein translocase protein tatE [K03425]
- lepB (c3092): Signal peptidase I [K03100; EC 3.4.21.89]
- lspA (c0031): Lipoprotein signal peptidase [K03101; EC 3.4.23.36]
